C_symbiosum (DriesClose/Validation-PaRMMoSaHN): guanosine deoxyribonucleotides de novo biosynthesis I
Organism: an organism or community that the file does not name
17 reactions and 3 genes.

1. ATP:2'-deoxy-5-hydroxymethylcytidine-5'-diphosphate phosphotransferase, EC 2.7.4.6
   ATP + 2'-Deoxy-5-hydroxymethylcytidine-5'-diphosphate ⇌ ADP + 2'-Deoxy-5-hydroxymethylcytidine-5'-triphosphate  (cytosol)
   Genes: NOEMGP_16245
   KEGG R00139; MetaNetX MNXR106405

2. ATP:UDP phosphotransferase, EC 2.7.4.6
   ATP + UDP ⇌ ADP + UTP  (cytosol)
   Genes: NOEMGP_16245
   KEGG R00156; MetaNetX MNXR101935

3. ATP:GDP phosphotransferase, EC 2.7.4.6
   ATP + GDP ⇌ ADP + GTP  (cytosol)
   Genes: NOEMGP_16245
   KEGG R00330; MetaNetX MNXR96119

4. ATP:nucleoside-diphosphate phosphotransferase, EC 2.7.4.6
   ATP + NDP ⇌ ADP + NTP  (cytosol)
   Genes: NOEMGP_16245
   KEGG R00331; MetaNetX MNXR106478

5. ATP:CDP phosphotransferase, EC 2.7.4.6
   ATP + CDP ⇌ ADP + CTP  (cytosol)
   Genes: NOEMGP_16245
   KEGG R00570; MetaNetX MNXR101936

6. ATP:IDP phosphotransferase, EC 2.7.4.6
   ATP + IDP ⇌ ADP + ITP  (cytosol)
   Genes: NOEMGP_16245
   KEGG R00722; MetaNetX MNXR101941

7. ATP:dTDP phosphotransferase, EC 2.7.4.6
   ATP + dTDP ⇌ ADP + TTP  (cytosol)
   Genes: NOEMGP_16245
   KEGG R02093; MetaNetX MNXR101937

8. ATP:dIDP phosphotransferase, EC 2.7.4.6
   ATP + dIDP ⇌ ADP + dITP  (cytosol)
   Genes: NOEMGP_16245
   KEGG R03530; MetaNetX MNXR101934

9. ATP:dADP phosphotransferase, EC 2.7.4.6
   ATP + dADP ⇌ ADP + dATP  (cytosol)
   Genes: NOEMGP_16245
   KEGG R01137; MetaNetX MNXR101940

10. ATP:dGDP phosphotransferase, EC 2.7.4.6
   ATP + dGDP ⇌ ADP + dGTP  (cytosol)
   Genes: NOEMGP_16245
   KEGG R01857; MetaNetX MNXR96118

11. ATP:dCDP phosphotransferase, EC 2.7.4.6
   ATP + dCDP ⇌ ADP + dCTP  (cytosol)
   Genes: NOEMGP_16245
   KEGG R02326; MetaNetX MNXR101939

12. ATP:dUDP phosphotransferase, EC 2.7.4.6
   ATP + dUDP ⇌ ADP + dUTP  (cytosol)
   Genes: NOEMGP_16245
   KEGG R02331; MetaNetX MNXR101938

13. 2'-Deoxyadenosine 5'-diphosphate:oxidized-thioredoxin 2'-oxidoreductase, EC 1.17.4.1
   ADP + trdrd → H2O + dADP + trdox  (cytosol)
   Genes: NOEMGP_02155 and NOEMGP_02160
   KEGG R02017; MetaNetX MNXR104060

14. 2'-Deoxyribonucleoside diphosphate:oxidized-thioredoxin 2'-oxidoreductase, EC 1.17.4.1
   H2O + trdox + 2'-Deoxyribonucleoside diphosphate ⇌ trdrd + Ribonucleoside diphosphate  (cytosol)
   Genes: NOEMGP_02155 and NOEMGP_02160
   KEGG R04294; MetaNetX MNXR108790

15. 2'-Deoxyguanosine 5'-diphosphate:oxidized-thioredoxin 2'-oxidoreductase, EC 1.17.4.1
   GDP + trdrd → H2O + dGDP + trdox  (cytosol)
   Genes: NOEMGP_02155 and NOEMGP_02160
   KEGG R02019; MetaNetX MNXR104062

16. 2'-Deoxyuridine 5'-diphosphate:oxidized-thioredoxin 2'-oxidoreductase, EC 1.17.4.1
   UDP + trdrd → H2O + dUDP + trdox  (cytosol)
   Genes: NOEMGP_02155 and NOEMGP_02160
   KEGG R02018; MetaNetX MNXR104066

17. 2'-Deoxycytidine diphosphate:oxidized-thioredoxin 2'-oxidoreductase, EC 1.17.4.1
   CDP + trdrd → H2O + dCDP + trdox  (cytosol)
   Genes: NOEMGP_02155 and NOEMGP_02160
   KEGG R02024; MetaNetX MNXR104064

Genes: NOEMGP_16245, NOEMGP_02155, NOEMGP_02160